AGORA2 Escherichia coli O26 H11 str CFSAN001629: Valine, leucine, and isoleucine metabolism
Organism: Escherichia coli O26 H11 str CFSAN001629
29 reactions and 28 genes.

- 2 isobutyryl-CoA(4-) + O2 => 2 2-Methylprop-2-enoyl-CoA + 2 H2O in the cytosol. acyl-CoA dehydrogenase (Isobutiryl-CoA) (EC 1.3.8.1), encoded by CFSAN001629_RS06330. MetaNetX MNXR428.
- (R)-2,3-Dihydroxy-3-methylbutanoate => 3-methyl-2-oxobutanoate + H2O in the cytosol. dihydroxy-acid dehydratase (2,3-dihydroxy-3-methylbutanoate) (EC 4.2.1.9), encoded by 1232150.3.8.peg. MetaNetX MNXR68691.
- 3-Carboxy-3-hydroxy-4-methylpentanoate + CoA + H+ <=> 3-methyl-2-oxobutanoate + Acetyl-CoA + H2O in the cytosol. 3-methyl-2-oxobutanoate synthase (EC 2.3.3.13, 4.1.3.12), encoded by 1232150.3.1367.peg. MetaNetX MNXR3135.
- 2-Oxoglutarate + L-valine <=> 3-methyl-2-oxobutanoate + L-glutamate in the cytosol. Valine Transaminase (EC 2.6.1.42, 2.6.1.6), encoded by 1232150.3.7_18.peg. KEGG R01214; MetaNetX MNXR96230.
- Pyruvate + L-valine <=> 3-methyl-2-oxobutanoate + L-alanine in the cytosol. Valine-pyruvate aminotransferase, reversible (EC 2.6.1.66), encoded by 1232150.3.2906.peg. MetaNetX MNXR5342.
- 2-Oxoglutarate + L-isoleucine <=> 3-methyl-2-oxopentanoate + L-glutamate in the cytosol. Isoleucine Transaminase (EC 2.6.1.42), encoded by 1232150.3.7_18.peg. Rhea 24804; KEGG R02199; MetaNetX MNXR96228.
- 3-methyl-2-oxopentanoate + CoA + NAD+ => 2-methylbutanoyl-CoA(4-) + CO2 + NADH in the cytosol. 2-oxoisovalerate dehydrogenase (acylating; 3-methyl-2-oxopentanoate) (EC 1.2.1.25), no gene assigned. MetaNetX MNXR79602.
- 2 2-methylbutanoyl-CoA(4-) + O2 => 2 2-methylcrotonoyl-CoA(4-) + 2 H2O in the cytosol. (S)-2-methylbutanoyl-CoA:oxygen 2,3-oxidoreductase (EC 1.3.8.1), encoded by CFSAN001629_RS06330. MetaNetX MNXR79601.
- 2-Oxoglutarate + L-leucine <=> 4-methyl-2-oxopentanoate + L-glutamate in the cytosol. Leucine Transaminase (EC 2.6.1.42, 2.6.1.6, 2.6.1.67), encoded by 1232150.3.7_18.peg. Rhea 18324; KEGG R01090; MetaNetX MNXR96229.
- 4-methyl-2-oxopentanoate + CoA + NAD+ <=> CO2 + Isovaleryl-CoA + NADH in the cytosol. 2-oxoisovalerate dehydrogenase (acylating; 4-methyl-2-oxopentaoate) (EC 1.2.1.25), no gene assigned. MetaNetX MNXR3955.
- 3-hydroxy-2-methylpropanoate + NAD+ => 2-methyl-3-oxopropanoate + H+ + NADH in the cytosol. 3 hydroxyisobutyrate dehydrogenase (EC 1.1.1.31), encoded by CFSAN001629_RS06115 or CFSAN001629_RS26395. MetaNetX MNXR2960.
- D-erythro-3-Methylmalate + NAD+ => 2-Oxobutanoate + CO2 + NADH in the cytosol. (2R,3S)-3-methylmalate:NAD+ oxidoreductase, encoded by 1232150.3.1366.peg.
- 2-Oxobutanoate + Hydroxy ethyl Thiamin diphosphate <=> (S)-2-Aceto-2-hydroxybutanoate + Thiamine diphosphate in the cytosol. (S)-2-Aceto-2-hydroxybutanoate pyruvate-lyase (carboxylating) (EC 2.2.1.6), encoded by 1232150.3.1372_6.peg or 1232150.3.1373_7.peg or 1232150.3.4298_6.peg or 1232150.3.4299_7.peg or 1232150.3.5_6.peg or 1232150.3.6_7.peg. MetaNetX MNXR79679.
- (S)-2-Aceto-2-hydroxybutanoate <=> (R)-3-Hydroxy-3-methyl-2-oxopentanoate in the cytosol. (S)-2-Aceto-2-hydroxybutanoate isomerase (EC 1.1.1.86, 5.4.99.3), encoded by CFSAN001629_RS26760. MetaNetX MNXR76597.
- (R)-2,3-Dihydroxy-3-methylpentanoate + NADP+ <=> (R)-3-Hydroxy-3-methyl-2-oxopentanoate + H+ + NADPH in the cytosol. (R)-2,3-Dihydroxy-3-methylpentanoate:NADP+ oxidoreductase (EC 1.1.1.86), encoded by CFSAN001629_RS26760. MetaNetX MNXR83171.
- (S)-2-Aceto-2-hydroxybutanoate + H+ + NADPH <=> (R)-2,3-Dihydroxy-3-methylpentanoate + NADP+ in the cytosol. ketol-acid reductoisomerase (2-Acetolactate) (EC 1.1.1.86), encoded by 1232150.3.11.peg.
- (R)-2,3-Dihydroxy-3-methylpentanoate => 3-methyl-2-oxopentanoate + H2O in the cytosol. Dihydroxy-acid dehydratase (2,3-dihydroxy-3-methylpentanoate) (EC 4.2.1.9), encoded by 1232150.3.8.peg. MetaNetX MNXR79704.
- H+ + Pyruvate + Thiamine diphosphate => CO2 + Hydroxy ethyl Thiamin diphosphate in the cytosol. pyruvatethiamin diphosphate acetaldehydetransferase (EC 2.2.1.6), encoded by ((CFSAN001629_RS26785 or CFSAN001629_RS06525 or CFSAN001629_RS20355) and (CFSAN001629_RS26790 or CFSAN001629_RS06530 or CFSAN001629_RS20360)) or CFSAN001629_RS25300. MetaNetX MNXR73600.
- (S)-2-Acetolactate + Thiamine diphosphate <=> Hydroxy ethyl Thiamin diphosphate + Pyruvate in the cytosol. 2-Acetolactate pyruvate-lyase (carboxylating) (EC 2.2.1.6), encoded by 1232150.3.1372_6.peg or 1232150.3.1373_7.peg or 1232150.3.4298_6.peg or 1232150.3.4299_7.peg or 1232150.3.5_6.peg or 1232150.3.6_7.peg. MetaNetX MNXR70454.
- S-Acetyldihydrolipoamide + Thiamine diphosphate => Hydroxy ethyl Thiamin diphosphate + lipoamide in the cytosol. Lipoamide synthase (EC 1.2.4.1), encoded by CFSAN001629_RS25300. MetaNetX MNXR79609.
- 3-Carboxy-2-hydroxy-4-methylpentanoate + NAD+ <=> 3-Carboxy-4-methyl-2-oxopentanoate + H+ + NADH in the cytosol. 3-isopropylmalate dehydrogenase (EC 1.1.1.85), encoded by 1232150.3.1366.peg. MetaNetX MNXR3132.
- 3-Carboxy-4-methyl-2-oxopentanoate + H+ => 4-methyl-2-oxopentanoate + CO2 in the cytosol. 2-Oxo-4-methyl-3-carboxypentanoate decarboxylation (EC 1.1.1.85), no gene assigned. MetaNetX MNXR3962.
- 3-Carboxy-2-hydroxy-4-methylpentanoate <=> 2-Isopropylmaleate + H2O in the cytosol. 3-isopropylmalate dehydratase (EC 4.2.1.33), encoded by 1232150.3.1364_16.peg or 1232150.3.1365_15.peg. MetaNetX MNXR3134.
- 2-Isopropylmaleate + H2O <=> 3-Carboxy-3-hydroxy-4-methylpentanoate in the cytosol. 2-isopropylmalate hydratase (EC 4.2.1.33), encoded by 1232150.3.1364_16.peg or 1232150.3.1365_15.peg. MetaNetX MNXR3133.
- (R)-2,3-Dihydroxy-3-methylbutanoate + NADP+ <=> (S)-2-Acetolactate + H+ + NADPH in the cytosol. ketol-acid reductoisomerase (2,3-dihydroxy-3-methylbutanoate) (EC 1.1.1.86), encoded by 1232150.3.11.peg. MetaNetX MNXR69294.
- (S)-2-Acetolactate <=> 2-Oxo-3-hydroxyisovalerate in the cytosol. (S)-2-Acetolactate isomerase (EC 5.4.99.3, 1.1.1.86), encoded by 1232150.3.11.peg. MetaNetX MNXR74397.
- (R)-2,3-Dihydroxy-3-methylbutanoate + NADP+ <=> 2-Oxo-3-hydroxyisovalerate + H+ + NADPH in the cytosol. ketol-acid reductoisomerase (2,3-dihydroxy-3-methylbutanoate) (EC 1.1.1.86), encoded by 1232150.3.11.peg. MetaNetX MNXR74267.
- 2-methylacetoacetyl-CoA(4-) + CoA => Acetyl-CoA + Propanoyl-CoA in the cytosol. 2-Methylacetyl-CoA thiolase (EC 2.3.1.16), encoded by CFSAN001629_RS26400 or CFSAN001629_RS06120. MetaNetX MNXR342.
- H+ + (S)-methylmalonyl-CoA(5-) => CO2 + Propanoyl-CoA in the cytosol. Methylmalonyl Coenzyme A Decarboxylase (EC 4.1.1.9), encoded by CFSAN001629_RS19970. MetaNetX MNXR74464.

Genes: CFSAN001629_RS26760, 1232150.3.1367.peg, 1232150.3.1372_6.peg, 1232150.3.1373_7.peg, 1232150.3.4298_6.peg, 1232150.3.4299_7.peg, 1232150.3.5_6.peg, 1232150.3.6_7.peg, CFSAN001629_RS26785, CFSAN001629_RS06525, CFSAN001629_RS20355, CFSAN001629_RS26790, CFSAN001629_RS06530, CFSAN001629_RS20360, CFSAN001629_RS25300, CFSAN001629_RS06330, 1232150.3.11.peg, 1232150.3.8.peg, CFSAN001629_RS06115, CFSAN001629_RS26395, 1232150.3.7_18.peg, 1232150.3.1366.peg, 1232150.3.1364_16.peg, 1232150.3.1365_15.peg, CFSAN001629_RS26400, CFSAN001629_RS06120, CFSAN001629_RS19970, 1232150.3.2906.peg